823.3332 (emmamglass/ProbioticsAndWomensHealth): Glycerolipid metabolism
Organism: Parabacteroides distasonis
9 reactions and 17 genes.
The model file names no subsystems; reactions are grouped by the subsystem or pathway that their identifiers have in BiGG, VMH, KEGG or MetaCyc, so a group may be only a fragment of its pathway.
Gene identifiers with a prefix, such as parc:CI960_12805, appear to be sequence matches in KEGG and can belong to other species.

1. Digalactosyl-diacylglycerol galactohydrolase, EC 3.2.1.22
   2,3-Di-O-acyl-1-O-(6-O-alpha-D-galactosyl-beta-D-galactosyl)-D- glycerol + H2O <=> MGDG + alpha-D-Galactose  (cytosol)
   Genes: parc:CI960_12805 or alus:STSP2_02617 or bcel:BcellWH2_02847 or orh:Ornrh_1411 or pdi:BDI_0089

2. D-Glyceraldehyde:Nad+ Oxidoreductase, EC 1.2.1.3
   H2O + NAD + D-Glyceraldehyde => NADH + 2 H+ + Glycerate  (cytosol)
   Genes: sld:T261_0279

3. UDPglucose:1,2-diacylglycerol 3-D-glucosyltransferase, EC 2.4.1.157, 2.4.1.336
   UDP-glucose + 1,2-Diacyl-sn-glycerol <=> Glcbeta1->3acyl2Gro + UDP  (cytosol)
   Genes: ocy:OSSY52_22400 or mpn:MPN483 or fib:A6C57_07325 or mpk:VL20_624 or sli:Slin_3861

4. Diglucosyl diacylglycerol synthase, EC 2.4.1.-, 2.4.1.315
   UDP-glucose + Glcbeta1->3acyl2Gro <=> Diglucosyl-diacylglycerol + UDP  (cytosol)
   Genes: mpn:MPN483

5. Phosphatidylglycerol:Membrane-Derived-Oligosaccharide-D-Glucose Glycerophosphotransferase, EC 2.7.8.20
   Diglucosyl-diacylglycerol + Phosphatidylglycerol <=> Glycerophosphoglycoglycerolipid + 1,2-Diacyl-sn-glycerol  (cytosol)
   Genes: cohn:KCTCHS21_57100

6. 1,2-Diacyl-sn-glycerol 3-phosphate phosphohydrolase, EC 3.1.3.4, 3.1.3.81
   H2O + 1,2-diacyl-sn-glycerol 3-phosphate <=> Phosphate + 1,2-Diacyl-sn-glycerol  (cytosol)
   Genes: hax:BALOs_0992

7. ATP:1,2-diacylglycerol 3-phosphotransferase, EC 2.7.1.107
   ATP + 1,2-Diacyl-sn-glycerol <=> ADP + H+ + 1,2-diacyl-sn-glycerol 3-phosphate  (cytosol)
   Genes: parc:CI960_14480 or pdi:BDI_1953

8. ATP:glycerol 3-phosphotransferase, EC 2.7.1.30
   ATP + Glycerol <=> ADP + H+ + Glycerol-3-phosphate  (cytosol)
   Genes: pdi:BDI_1816

9. Sn-Glycerol-3-Phosphate Phosphohydrolase, EC 3.1.3.21
   Glycerol-3-phosphate + H2O => Glycerol + Phosphate  (cytosol)
   Genes: apak:AP3564_14910